Purine metabolism in Arabidopsis lyrata
Subsystem of Arabidopsis_lyrata_SEED_model (dengxiao01/model_contorl), a genome-scale metabolic model of Arabidopsis lyrata. It holds 46 reactions and 45 genes.
The model file names no subsystems; reactions are grouped by the subsystem or pathway that their identifiers have in BiGG, VMH, KEGG or MetaCyc, so a group may be only a fragment of its pathway.

1. ATP:AMP phosphotransferase (rxn00097_c0), EC 2.7.4.3
   ATP + AMP + H+ <-> 2 ADP  (cytosol_0)
   Genes: 482717 or 949118 or 496525 or 495100

2. ATP:AMP phosphotransferase (rxn00097_d0), EC 2.7.4.3
   ATP + AMP + H+ <-> 2 ADP  (stroma_0)
   Genes: 482717 or 949118 or 496525 or 495100

3. ATP:AMP phosphotransferase (rxn00097_m0), EC 2.7.4.3
   ATP + AMP + H+ <-> 2 ADP  (mitochondria_0)
   Genes: 482717 or 949118 or 496525 or 495100

4. ATP:AMP phosphotransferase (rxn00097_n0), EC 2.7.4.3
   ATP + AMP + H+ <-> 2 ADP  (nucleus_0)
   Genes: 482717 or 949118 or 496525 or 495100

5. Urea amidohydrolase (rxn00101_c0), EC 3.5.1.5
   H2O + 2 H+ + Urea -> CO2 + 2 NH3  (cytosol_0)
   Genes: 926015

6. ATP:adenosine 5'-phosphotransferase (rxn00134_c0), EC 2.7.1.20, 2.7.1.74
   ATP + Adenosine -> ADP + AMP + H+  (cytosol_0)
   Genes: 939709 or 478305 or 920654

7. ATP GDP phosphotransferase (rxn00237_c0), EC 2.7.4.6
   ATP + GDP <-> ADP + GTP  (cytosol_0)
   Genes: 489940 or 492476 or 496515 or 489792

8. ATP GDP phosphotransferase d0 (rxn00237_d0), EC 2.7.4.6
   ATP + GDP <-> ADP + GTP  (stroma_0)
   Genes: 489940 or 492476 or 496515 or 489792

9. ATP GDP phosphotransferase m0 (rxn00237_m0), EC 2.7.4.6
   ATP + GDP <-> ADP + GTP  (mitochondria_0)
   Genes: 489940 or 492476 or 496515 or 489792

10. ATP GDP phosphotransferase n0 (rxn00237_n0), EC 2.7.4.6
   ATP + GDP <-> ADP + GTP  (nucleus_0)
   Genes: 489940 or 492476 or 496515 or 489792

11. ATP GDP phosphotransferase x0 (rxn00237_x0), EC 2.7.4.6
   ATP + GDP <-> ADP + GTP  (peroxisome_0)
   Genes: 489940 or 492476 or 496515 or 489792

12. 5 phosphoribosylamine diphosphate phospho alpha D ribosyltransferase glutamate amidating d0 (rxn00790_d0), EC 2.4.2.14
   H2O + L-Glutamine + PRPP -> PPi + L-Glutamate + H+ + 5-Phosphoribosylamine  (stroma_0)
   Genes: 943852 or 480544 or 353351 or 912339

13. 5-Phospho-D-ribosylamine:glycine ligase (ADP-forming) (rxn02895_d0), EC 6.3.4.13
   ATP + Glycine + 5-Phosphoribosylamine -> ADP + Phosphate + H+ + GAR  (stroma_0)
   Genes: 471087

14. 10 Formyltetrahydrofolate 5 phosphoribosylglycinamide formyltransferase d0 (rxn03004_d0), EC 2.1.2.2
   10-Formyltetrahydrofolate + GAR -> H+ + Tetrahydrofolate + N-Formyl-GAR  (stroma_0)
   Genes: 476184 or 473612

15. 5 Phosphoribosylformylglycinamide L glutamine amido ligase ADP forming d0 (rxn03084_d0), EC 6.3.5.3
   H2O + ATP + L-Glutamine + N-Formyl-GAR -> ADP + Phosphate + L-Glutamate + H+ + 5'-Phosphoribosylformylglycinamidine  (stroma_0)
   Genes: 476563 or 476563

16. 2 Formamido N1 5 phosphoribosylacetamidine cyclo ligase ADP forming d0 (rxn02937_d0), EC 6.3.3.1
   ATP + 5'-Phosphoribosylformylglycinamidine -> ADP + Phosphate + H+ + AIR  (stroma_0)
   Genes: 324031 or 948445

17. 1-(5-Phospho-D-ribosyl)-5-amino-4-imidazolecarboxylate carboxy-lyase (rxn02938_d0), EC 4.1.1.21
   H+ + 5'-Phosphoribosyl-4-carboxy-5-aminoimidazole <-> CO2 + AIR  (stroma_0)
   Genes: 321477 or 321477

18. IMP 1,2-hydrolase (decyclizing) (rxn00832_d0), EC 2.1.2.3, 3.5.4.10
   H2O + IMP <-> FAICAR  (stroma_0)
   Genes: 482470

19. IMP:NAD+ oxidoreductase (rxn00834_c0), EC 1.1.1.205
   H2O + NAD + IMP <-> NADH + H+ + XMP  (cytosol_0)
   Genes: 920538 or 477114

20. Xanthosine-5'-phosphate:L-glutamine amido-ligase (AMP-forming) (rxn00917_c0), EC 6.3.5.2
   H2O + ATP + L-Glutamine + XMP -> PPi + AMP + L-Glutamate + 3 H+ + GMP  (cytosol_0)
   Genes: 924591

21. ATP GMP phosphotransferase (rxn00239_c0), EC 2.7.4.8
   ATP + H+ + GMP <-> ADP + GDP  (cytosol_0)
   Genes: 902166 or 486203

22. IMP:L-aspartate ligase (GDP-forming) (rxn00838_d0), EC 6.3.4.4
   GTP + L-Aspartate + IMP -> Phosphate + GDP + 2 H+ + Adenylosuccinate  (stroma_0)
   Genes: 486210

23. N6 1 2 dicarboxyethylAMP AMP lyase fumarate forming d0 (rxn00800_d0), EC 4.3.2.2
   Adenylosuccinate <-> AMP + Fumarate  (stroma_0)
   Genes: 930346 or 493016

24. 1 5 Phosphoribosyl 5 amino 4 N succinocarboxamide imidazole AMP lyase d0 (rxn03136_d0), EC 4.3.2.2
   SAICAR <-> H+ + Fumarate + AICAR  (stroma_0)
   Genes: 930346 or 493016

25. 10 Formyltetrahydrofolate 5 phosphoribosyl 5 amino 4 imidazolecarboxamide formyltransferase d0 (rxn03137_d0), EC 2.1.2.3
   10-Formyltetrahydrofolate + AICAR -> Tetrahydrofolate + FAICAR  (stroma_0)
   Genes: 482470

26. ATP dADP phosphotransferase (rxn00839_c0), EC 2.7.4.6
   ATP + dADP <-> ADP + dATP  (cytosol_0)
   Genes: 489940 or 492476 or 496515 or 489792

27. ATP dADP phosphotransferase d0 (rxn00839_d0), EC 2.7.4.6
   ATP + dADP <-> ADP + dATP  (stroma_0)
   Genes: 489940 or 492476 or 496515 or 489792

28. ATP dADP phosphotransferase m0 (rxn00839_m0), EC 2.7.4.6
   ATP + dADP <-> ADP + dATP  (mitochondria_0)
   Genes: 489940 or 492476 or 496515 or 489792

29. ATP dADP phosphotransferase n0 (rxn00839_n0), EC 2.7.4.6
   ATP + dADP <-> ADP + dATP  (nucleus_0)
   Genes: 489940 or 492476 or 496515 or 489792

30. ATP dADP phosphotransferase x0 (rxn00839_x0), EC 2.7.4.6
   ATP + dADP <-> ADP + dATP  (peroxisome_0)
   Genes: 489940 or 492476 or 496515 or 489792

31. ATP dGDP phosphotransferase (rxn01353_c0), EC 2.7.4.6
   ATP + dGDP <-> ADP + dGTP  (cytosol_0)
   Genes: 489940 or 492476 or 496515 or 489792

32. ATP dGDP phosphotransferase d0 (rxn01353_d0), EC 2.7.4.6
   ATP + dGDP <-> ADP + dGTP  (stroma_0)
   Genes: 489940 or 492476 or 496515 or 489792

33. ATP dGDP phosphotransferase m0 (rxn01353_m0), EC 2.7.4.6
   ATP + dGDP <-> ADP + dGTP  (mitochondria_0)
   Genes: 489940 or 492476 or 496515 or 489792

34. ATP dGDP phosphotransferase n0 (rxn01353_n0), EC 2.7.4.6
   ATP + dGDP <-> ADP + dGTP  (nucleus_0)
   Genes: 489940 or 492476 or 496515 or 489792

35. ATP dGDP phosphotransferase x0 (rxn01353_x0), EC 2.7.4.6
   ATP + dGDP <-> ADP + dGTP  (peroxisome_0)
   Genes: 489940 or 492476 or 496515 or 489792

36. 5 Phosphoribosylformylglycinamide L glutamine amido ligase ADP forming m0 (rxn03084_m0), EC 6.3.5.3
   H2O + ATP + L-Glutamine + N-Formyl-GAR -> ADP + Phosphate + L-Glutamate + H+ + 5'-Phosphoribosylformylglycinamidine  (mitochondria_0)
   Genes: 476563 or 476563

37. 1 5 Phosphoribosyl 5 amino 4 carboxyimidazole L aspartate ligase ADP forming d0 (rxn03147_d0), EC 6.3.2.6
   ATP + L-Aspartate + 5'-Phosphoribosyl-4-carboxy-5-aminoimidazole -> ADP + Phosphate + H+ + SAICAR  (stroma_0)
   Genes: 930058

38. Guanosine ribohydrolase (rxn15229_c0), EC 3.2.2.1
   H2O + Guanosine <-> Guanine + beta-D-Ribofuranose  (cytosol_0)
   Genes: unknown gene

39. GMP diphosphate 5 phospho alpha D ribosyltransferase (rxn00915_c0), EC 2.4.2.22, 2.4.2.7, 2.4.2.8
   PRPP + Guanine -> PPi + H+ + GMP  (cytosol_0)
   Genes: 339394

40. N ribosyladenine ribohydrolase (rxn37585_c0), EC 3.2.2.1, 3.2.2.7
   H2O + Adenosine <-> Adenine + beta-D-Ribofuranose  (cytosol_0)
   Genes: 893806 or 482605

41. AMP diphosphate phospho D ribosyltransferase (rxn00139_c0), EC 2.4.2.7, 2.4.2.8
   PRPP + Adenine -> PPi + AMP + H+  (cytosol_0)
   Genes: 927506 or 492612 or 472949

42. sulfate adenylyltransferase (rxn27259_c0), EC 2.7.7.4
   ATP + Sulfate -> PPi + APS  (cytosol_0)
   Genes: 493438 or 472217 or 479799 or 494627

43. ATP:adenylylsulfate 3'-phosphotransferase (rxn00361_c0), EC 2.7.1.25
   ATP + APS -> ADP + 3-phosphoadenylylsulfate + H+  (cytosol_0)
   Genes: 943996 or 480365

44. sulfate adenylyltransferase d0 (rxn27259_d0), EC 2.7.7.4
   ATP + Sulfate -> PPi + APS  (stroma_0)
   Genes: 493438 or 472217 or 479799 or 494627

45. ATP:adenylylsulfate 3'-phosphotransferase (rxn00361_d0), EC 2.7.1.25
   ATP + APS -> ADP + 3-phosphoadenylylsulfate + H+  (stroma_0)
   Genes: 943996 or 480365

46. sulfate adenylyltransferase n0 (rxn27259_n0), EC 2.7.7.4
   ATP + Sulfate -> PPi + APS  (nucleus_0)
   Genes: 493438 or 472217 or 479799 or 494627

Genes: 482717, 949118, 496525, 495100, 926015, 939709, 478305, 920654, 927506, 492612, 472949, 489940, 492476, 496515, 489792, 902166, 486203, 943996, 480365, 943852, 480544, 353351, 912339, 930346, 493016, 482470, 920538, 477114, 486210, 339394, 924591, 471087, 324031, 948445, 321477, 476184, 473612, 476563, 930058, 493438, 472217, 479799, 494627, 893806, 482605